One subsystem of lactis_Fisetin (AndrasHartmann/OptPipe), a genome-scale metabolic model of Lactococcus lactis: 90 reactions and 70 genes.

1. 2 hydroxy 3 methylbutanoate transport
   2 hydroxy 3 methyl butanoate [cytoplasm] + H [cytoplasm] → 2 hydroxy 3 methyl butanoate [extracellular] + H [extracellular]

2. 2 hydroxy 3 methylpentanoate transport
   2 hydroxy 3 methyl pentanoate [cytoplasm] + H [cytoplasm] → 2 hydroxy 3 methyl pentanoate [extracellular] + H [extracellular]

3. L 2 hydroxycaproate transport
   L 2 hydroxyisocaproate [cytoplasm] + H [cytoplasm] → L 2 hydroxyisocaproate [extracellular] + H [extracellular]

4. L 2 hydroxyisocaproate transport H symport
   L 2 hydroxyisocaproate [cytoplasm] + H [cytoplasm] ⇌ L 2 hydroxyisocaproate [extracellular] + H [extracellular]

5. 3 methylbutanal transport
   3_methylbutanal [cytoplasm] ⇌ 3_methylbutanal [extracellular]

6. 3 methylbutanoic acid transport H symport
   3 methylbutanoic acid [cytoplasm] + H [cytoplasm] ⇌ 3 methylbutanoic acid [extracellular] + H [extracellular]

7. acetaldehyde reversible transport
   Acetaldehyde [extracellular] ⇌ Acetaldehyde [cytoplasm]

8. N acetylgalactosamine PTS
   N Acetyl D galactosamine [extracellular] + Phosphoenolpyruvate [cytoplasm] → N acetylgalactosamine 6 phosphate [cytoplasm] + Pyruvate [cytoplasm]
   Genes: llmg_0126 and llmg_0127

9. L alanine transaminase, EC 2.6.1.2
   2_Oxoglutarate + L_Alanine ⇌ L_Glutamate + Pyruvate  (cytoplasm)
   Genes: llmg_0171

10. pyruvate reversible transport via proton symport
   H [extracellular] + Pyruvate [extracellular] ⇌ H [cytoplasm] + Pyruvate [cytoplasm]

11. N Acetyl D glucosamine transport via PEPPyr PTS
   N Acetyl D glucosamine [extracellular] + Phosphoenolpyruvate [cytoplasm] → N Acetyl D glucosamine 6 phosphate [cytoplasm] + Pyruvate [cytoplasm]
   Genes: (llmg_0126 and llmg_0127) or (llmg_0126 and llmg_0127)

12. R acetoin diffusion
   R Acetoin [extracellular] ⇌ R Acetoin [cytoplasm]

13. acetate transport inout via proton symport
   Acetate [extracellular] + H [extracellular] ⇌ Acetate [cytoplasm] + H [cytoplasm]

14. adenine transport via proton symport reversible
   Adenine [extracellular] + H [extracellular] ⇌ Adenine [cytoplasm] + H [cytoplasm]

15. 2 Aminoethyl phosphonate AEP transport via ABC system
   2 Aminoethyl phosphonate [extracellular] + ATP [cytoplasm] + H2O [cytoplasm] → 2 Aminoethyl phosphonate [cytoplasm] + ADP [cytoplasm] + H [cytoplasm] + Phosphate [cytoplasm]
   Genes: (llmg_0313 and llmg_0312 and llmg_0315) or (llmg_0313 and llmg_0312 and llmg_0314)

16. R R butanediol transport inout via diffusion reversible
   R R 2 3 Butanediol [cytoplasm] ⇌ R R 2 3 Butanediol [extracellular]

17. benzaldehyde transport
   Benzaldehyde [cytoplasm] ⇌ Benzaldehyde [extracellular]

18. cellobiose transport via PEPPyr PTS
   cellobiose [extracellular] + Phosphoenolpyruvate [cytoplasm] → 6 Phospho beta D glucosyl 1 4 D glucose [cytoplasm] + Pyruvate [cytoplasm]
   Genes: ((llmg_0437 and llmg_0438 and llmg_0440) and llmg_0126 and llmg_0127) or (llmg_0126 and llmg_0127)

19. choline transport via ABC system
   ATP [cytoplasm] + Choline [extracellular] + H2O [cytoplasm] → ADP [cytoplasm] + Choline [cytoplasm] + H [cytoplasm] + Phosphate [cytoplasm]
   Genes: llmg_1699 and llmg_1700

20. citrate transport in via proton symport
   Citrate [extracellular] + H [extracellular] → Citrate [cytoplasm] + H [cytoplasm] Closed in the default model.

21. CO2 transport out via diffusion
   CO2 [extracellular] ⇌ CO2 [cytoplasm]

22. Dihydroxyacetone transport via facilitated diffusion
   Dihydroxyacetone [extracellular] ⇌ Dihydroxyacetone [cytoplasm]

23. diacetyl diffusion
   Diacetyl [cytoplasm] ⇌ Diacetyl [extracellular]

24. deoxyribose transport in via proton symporter
   Deoxyribose [extracellular] + H [extracellular] → Deoxyribose [cytoplasm] + H [cytoplasm]

25. ethanol transport inout via diffusion
   Ethanol [extracellular] ⇌ Ethanol [cytoplasm]

26. ferrichrome transport via ABC system
   ATP [cytoplasm] + Fe3 [extracellular] + H2O [cytoplasm] → ADP [cytoplasm] + Fe3 [cytoplasm] + H [cytoplasm] + Phosphate [cytoplasm]
   Genes: llmg_0346 and llmg_0347 and llmg_0348 and llmg_0349

27. iron II transport via ABC system
   ATP [cytoplasm] + Fe2 [extracellular] + H2O [cytoplasm] → ADP [cytoplasm] + Fe2 [cytoplasm] + H [cytoplasm] + Phosphate [cytoplasm]
   Genes: llmg_0199

28. folate transport via proton simport
   Folate [extracellular] + H [extracellular] ⇌ Folate [cytoplasm] + H [cytoplasm]

29. formate transport in via proton symport
   Formate [extracellular] + H [extracellular] ⇌ Formate [cytoplasm] + H [cytoplasm]

30. D fructose transport via PEPPyr PTS
   D_Fructose [extracellular] + Phosphoenolpyruvate [cytoplasm] → D Fructose 1 phosphate [cytoplasm] + Pyruvate [cytoplasm]
   Genes: (llmg_1568 and llmg_0126 and llmg_0127) or ((llmg_0728 or llmg_0729 or llmg_0727) and llmg_0126 and llmg_0127)

31. 4 aminobutyrate transport inout via proton symport
   4_Aminobutanoate [extracellular] + H [extracellular] ⇌ 4_Aminobutanoate [cytoplasm] + H [cytoplasm]

32. D galactose transport in via proton symport
   D_Galactose [extracellular] + H [extracellular] → D_Galactose [cytoplasm] + H [cytoplasm]
   Genes: llmg_2237

33. Glycoaldehydye reversible transport
   Glycolaldehyde [extracellular] ⇌ Glycolaldehyde [cytoplasm]

34. D gluconate transport via proton symport reversible
   D_Gluconate [extracellular] + H [extracellular] ⇌ D_Gluconate [cytoplasm] + H [cytoplasm]
   Genes: llmg_2467

35. D glucose transport via PEPPyr PTS
   D_Glucose [extracellular] + Phosphoenolpyruvate [cytoplasm] → D Glucose 6 phosphate [cytoplasm] + Pyruvate [cytoplasm]
   Genes: (llmg_0728 or llmg_0729 or llmg_0727) and llmg_0126 and llmg_0127

36. L glutamine transport via ABC system, EC 3.6.3.21
   ATP [cytoplasm] + L_Glutamine [extracellular] + H2O [cytoplasm] → ADP [cytoplasm] + L_Glutamine [cytoplasm] + H [cytoplasm] + Phosphate [cytoplasm]
   Genes: llmg_1942 and llmg_1943

37. L glutamate transport via ABC system, EC 3.6.3.21
   ATP [cytoplasm] + L_Glutamate [extracellular] + H2O [cytoplasm] → ADP [cytoplasm] + L_Glutamate [cytoplasm] + H [cytoplasm] + Phosphate [cytoplasm]
   Genes: llmg_1979 and llmg_1978

38. glycine betaine transport via ABC system
   ATP [cytoplasm] + Glycine_betaine [extracellular] + H2O [cytoplasm] → ADP [cytoplasm] + Glycine_betaine [cytoplasm] + H [cytoplasm] + Phosphate [cytoplasm]
   Genes: (llmg_1699 and llmg_1700) or (llmg_1048 and llmg_1049)

39. Glycerol 3 phosphate phosphate antiporter
   sn Glycerol 3 phosphate [extracellular] + Phosphate [cytoplasm] → sn Glycerol 3 phosphate [cytoplasm] + Phosphate [extracellular]
   Genes: llmg_0523

40. glycerol transport via uniport facilitated diffusion
   Glycerol [extracellular] → Glycerol [cytoplasm]
   Genes: llmg_1097 or llmg_0870 or llmg_2327

41. glycine transport in via proton symport
   Glycine [extracellular] + H [extracellular] → Glycine [cytoplasm] + H [cytoplasm]

42. glycine transport inout via proton symport
   Glycine [extracellular] + H [extracellular] ⇌ Glycine [cytoplasm] + H [cytoplasm]
   Genes: llmg_0375 or llmg_0376

43. guanine transport in via proton symport
   Guanine [extracellular] + H [extracellular] → Guanine [cytoplasm] + H [cytoplasm]
   Genes: llmg_1913

44. H2O transport via diffusion
   H2O [extracellular] ⇌ H2O [cytoplasm]

45. h2s transport via diffusion
   Hydrogen_sulfide [cytoplasm] ⇌ Hydrogen_sulfide [extracellular]

46. L histidine transport in via proton symport
   H [extracellular] + L_Histidine [extracellular] → H [cytoplasm] + L_Histidine [cytoplasm]

47. hypoxanthine transport in via proton symport
   H [extracellular] + Hypoxanthine [extracellular] → H [cytoplasm] + Hypoxanthine [cytoplasm]
   Genes: llmg_1913

48. L isoeucine transport inout via proton symport
   H [extracellular] + L_Isoleucine [extracellular] ⇌ H [cytoplasm] + L_Isoleucine [cytoplasm]
   Genes: llmg_0650

49. inosine transport in via proton symport reversible
   H [extracellular] + Inosine [extracellular] ⇌ H [cytoplasm] + Inosine [cytoplasm]

50. lactose transport inout via proton symport
   H [extracellular] + Lactose [extracellular] ⇌ H [cytoplasm] + Lactose [cytoplasm]

51. L leucine transport inout via proton symport
   H [extracellular] + L_Leucine [extracellular] ⇌ H [cytoplasm] + L_Leucine [cytoplasm]
   Genes: llmg_0650

52. L lysine transport inout via proton symport
   H [extracellular] + L_Lysine [extracellular] ⇌ H [cytoplasm] + L_Lysine [cytoplasm]
   Genes: llmg_2477 or llmg_0386

53. L lactate reversible transport via proton symport
   H [extracellular] + L_Lactate [extracellular] ⇌ H [cytoplasm] + L_Lactate [cytoplasm]

54. L malate transport in via proton symport
   H [extracellular] + L_Malate [extracellular] → H [cytoplasm] + L_Malate [cytoplasm]
   Genes: llmg_1637

55. D mannose transport via PEPPyr PTS
   D_Mannose [extracellular] + Phosphoenolpyruvate [cytoplasm] → D Mannose 6 phosphate [cytoplasm] + Pyruvate [cytoplasm]
   Genes: (llmg_0728 or llmg_0729 or llmg_0727) and llmg_0126 and llmg_0127

56. D methionine transport via ABC system
   ATP [cytoplasm] + H2O [cytoplasm] + D_Methionine [extracellular] → ADP [cytoplasm] + H [cytoplasm] + D_Methionine [cytoplasm] + Phosphate [cytoplasm]
   Genes: (llmg_0342 and llmg_0341 and llmg_0338) or (llmg_0342 and llmg_0341 and llmg_0335) or (llmg_0342 and llmg_0341 and llmg_0336) or (llmg_0342 and llmg_0341 and llmg_0340)

57. L methionine transport in via proton symport
   H [extracellular] + L_Methionine [extracellular] → H [cytoplasm] + L_Methionine [cytoplasm]

58. mannitol transport via PEPPyr PTS
   D_Mannitol [extracellular] + Phosphoenolpyruvate [cytoplasm] → D Mannitol 1 phosphate [cytoplasm] + Pyruvate [cytoplasm]
   Genes: (llmg_0022 and llmg_0024) and llmg_0126 and llmg_0127

59. manganese transport via ABC system, EC 3.6.3.35
   ATP [cytoplasm] + H2O [cytoplasm] + Mn2 [extracellular] → ADP [cytoplasm] + H [cytoplasm] + Mn2 [cytoplasm] + Phosphate [cytoplasm]
   Genes: llmg_1136 and llmg_1137 and llmg_1138

60. Nicotinic acid uptake
   Nicotinate [extracellular] → Nicotinate [cytoplasm]

61. ammonia transport via diffusion
   Ammonium [extracellular] ⇌ Ammonium [cytoplasm]
   Genes: llmg_0910

62. O2 transport in via diffusion
   O2 [extracellular] ⇌ O2 [cytoplasm] Closed in the default model.

63. Orotic acid transport inout via proton symporter
   H [extracellular] + Orotate [extracellular] ⇌ H [cytoplasm] + Orotate [cytoplasm]

64. para aminobenzoic acid transport
   4_Aminobenzoate [extracellular] ⇌ 4_Aminobenzoate [cytoplasm]

65. phenylacetaldehyde transport
   Phenylacetaldehyde [cytoplasm] ⇌ Phenylacetaldehyde [extracellular]

66. phenylethylalcohol transport
   Phenylethyl_alcohol [cytoplasm] ⇌ Phenylethyl_alcohol [extracellular]

67. L phenylalanine transport inout via proton symport
   H [extracellular] + L_Phenylalanine [extracellular] ⇌ H [cytoplasm] + L_Phenylalanine [cytoplasm]

68. phosphate transport via ABC system, EC 3.6.3.27
   ATP [cytoplasm] + H2O [cytoplasm] + Phosphate [extracellular] → ADP [cytoplasm] + H [cytoplasm] + 2 Phosphate [cytoplasm]
   Genes: llmg_1896 and llmg_1897 and llmg_1898 and llmg_1899 and llmg_1900 and llmg_1901

69. putrescine transport via ABC system, EC 3.6.3.31
   ATP [cytoplasm] + H2O [cytoplasm] + Putrescine [extracellular] → ADP [cytoplasm] + H [cytoplasm] + Phosphate [cytoplasm] + Putrescine [cytoplasm]
   Genes: llmg_1328 and llmg_1327 and llmg_1326 and llmg_1325

70. riboflavin transport in via proton symport
   H [extracellular] + Riboflavin [extracellular] → H [cytoplasm] + Riboflavin [cytoplasm]

71. D ribose transport via ABC system, EC 3.6.3.17
   ATP [cytoplasm] + H2O [cytoplasm] + D_Ribose [extracellular] → ADP [cytoplasm] + H [cytoplasm] + Phosphate [cytoplasm] + D_Ribose [cytoplasm]
   Genes: llmg_0787 and llmg_0788 and llmg_0789

72. ribose transport in via proton symporter
   H [extracellular] + D_Ribose [extracellular] → H [cytoplasm] + D_Ribose [cytoplasm]

73. D sorbitol transport via PEPPyr PTS
   Phosphoenolpyruvate [cytoplasm] + D_Sorbitol [extracellular] → Pyruvate [cytoplasm] + D Sorbitol 6 phosphate [cytoplasm]
   Genes: llmg_0126 and llmg_0127

74. D serine transport inout via proton symport
   H [extracellular] + D_Serine [extracellular] ⇌ H [cytoplasm] + D_Serine [cytoplasm]
   Genes: llmg_0375 or llmg_0376

75. L serine transport inout via proton symport
   H [extracellular] + L_Serine [extracellular] ⇌ H [cytoplasm] + L_Serine [cytoplasm]

76. sulfate transport in via proton symport
   H [extracellular] + Sulfate [extracellular] → H [cytoplasm] + Sulfate [cytoplasm]
   Genes: llmg_0063

77. succinate transporter inout via proton symport
   H [extracellular] + Succinate [extracellular] ⇌ H [cytoplasm] + Succinate [cytoplasm]

78. sucrose transport via PEPPyr PTS
   Phosphoenolpyruvate [cytoplasm] + Sucrose [extracellular] → Pyruvate [cytoplasm] + Sucrose 6 phosphate [cytoplasm]
   Genes: (llmg_0126 and llmg_0127) or (llmg_1426 and llmg_0126 and llmg_0127)

79. thymidine transport in via proton symport
   H [extracellular] + Thymidine [extracellular] → H [cytoplasm] + Thymidine [cytoplasm]

80. thiamine transport via ABC system
   ATP [cytoplasm] + H2O [cytoplasm] + Thiamin [extracellular] → ADP [cytoplasm] + H [cytoplasm] + Phosphate [cytoplasm] + Thiamin [cytoplasm]

81. L threonine transport in via proton symport
   H [extracellular] + L_Threonine [extracellular] → H [cytoplasm] + L_Threonine [cytoplasm]

82. L threonine transport inout via proton symporter
   H [extracellular] + L_Threonine [extracellular] ⇌ H [cytoplasm] + L_Threonine [cytoplasm]

83. trehalose transport via PEPPyr PTS, EC 2.7.1.69
   Phosphoenolpyruvate [cytoplasm] + Trehalose [extracellular] → Pyruvate [cytoplasm] + alpha alpha Trehalose 6 phosphate [cytoplasm]
   Genes: llmg_0454 and llmg_0126 and llmg_0127

84. L tryptophan transport inout via proton symport
   H [extracellular] + L_Tryptophan [extracellular] ⇌ H [cytoplasm] + L_Tryptophan [cytoplasm]

85. L tyrosine transport inout via proton symport
   H [extracellular] + L_Tyrosine [extracellular] ⇌ H [cytoplasm] + L_Tyrosine [cytoplasm]

86. uracil transport in via proton symport
   H [extracellular] + Uracil [extracellular] → H [cytoplasm] + Uracil [cytoplasm]
   Genes: llmg_0891

87. L valine transport inout via proton symport
   H [extracellular] + L_Valine [extracellular] ⇌ H [cytoplasm] + L_Valine [cytoplasm]
   Genes: llmg_0650

88. xanthine transport in via proton symport
   H [extracellular] + Xanthine [extracellular] → H [cytoplasm] + Xanthine [cytoplasm]
   Genes: llmg_1345

89. L proline transport via ABC system
   ATP [cytoplasm] + H2O [cytoplasm] + L_Proline [extracellular] → ADP [cytoplasm] + H [cytoplasm] + Phosphate [cytoplasm] + L_Proline [cytoplasm]
   Genes: llmg_1048 and llmg_1049

90. L proline transport out via proton antiport
   H [extracellular] + L_Proline [cytoplasm] → H [cytoplasm] + L_Proline [extracellular]

Genes: llmg_0126, llmg_0127, llmg_0313, llmg_0312, llmg_0315, llmg_0314, llmg_0171, llmg_0437, llmg_0438, llmg_0440, llmg_1699, llmg_1700, llmg_0346, llmg_0347, llmg_0348, llmg_0349, llmg_0199, llmg_1568, llmg_0728, llmg_0729, llmg_0727, llmg_2237, llmg_2467, llmg_1942, llmg_1943, llmg_1979, llmg_1978, llmg_1048, llmg_1049, llmg_0523, llmg_1097, llmg_0870, llmg_2327, llmg_0375, llmg_0376, llmg_1913, llmg_0650, llmg_2477, llmg_0386, llmg_1637, llmg_0342, llmg_0341, llmg_0338, llmg_0335, llmg_0336, llmg_0340, llmg_0022, llmg_0024, llmg_1136, llmg_1137, llmg_1138, llmg_0910, llmg_1896, llmg_1897, llmg_1898, llmg_1899, llmg_1900, llmg_1901, llmg_1328, llmg_1327, llmg_1326, llmg_1325, llmg_0787, llmg_0788, llmg_0789, llmg_0063, llmg_1426, llmg_0454, llmg_0891, llmg_1345

Subsystem: Transport